AAA028I14_SEED_model (joshamilton/Hamilton_acI_2017), a genome-scale metabolic model of an organism or community that the file does not name: subsystems with one or two reactions
The model file names no subsystems; reactions are grouped by the subsystem or pathway that their identifiers have in BiGG, VMH, KEGG or MetaCyc, so a group may be only a fragment of its pathway.

Thiamine metabolism
1. 1-Deoxy-D-xylulose-5-phosphate pyruvate-lyase (carboxylating) (rxn03909_c0), EC 2.2.1.7
   Glyceraldehyde3-phosphate + H+ + Pyruvate -> 1-deoxy-D-xylulose5-phosphate + CO2  (cytosol_0)
   Genes: AAA028I14_CDS_1291
2. ATP:thiamin-phosphate phosphotransferase (rxn00438_c0), EC 2.7.4.16
   Thiamine phosphate + ATP <-> ADP + TPP  (cytosol_0)
   Genes: AAA028I14_CDS_1364

Fructose and mannose metabolism
1. GDP:D-mannose-1-phosphate guanylyltransferase (rxn00640_c0), EC 2.7.7.22
   D-Mannose1-phosphate + GDP <-> H+ + Phosphate + GDP-mannose  (cytosol_0)
   Genes: AAA028I14_CDS_1608 or AAA028I14_CDS_1225

Phenylalanine metabolism
1. (S)-3-hydroxyacyl-CoA:NAD+ oxidoreductase (rxn04750_c0), EC 1.1.1.35
   NAD + (3S)-3-Hydroxyadipyl-CoA <-> H+ + NADH + 3-Oxoadipyl-CoA  (cytosol_0)
   Genes: unknown gene and AAA028I14_CDS_1290
2. L-Phenylalanine:2-oxoglutarate aminotransferase (rxn00493_c0), EC 2.6.1.58
   L-Phenylalanine + 2-Oxoglutarate <-> Phenylpyruvate + L-Glutamate  (cytosol_0)
   Genes: AAA028I14_CDS_1094 and unknown gene

Methane metabolism
1. ATP:D-fructose-6-phosphate 1-phosphotransferase (rxn00545_c0), EC 2.7.1.11
   ATP + D-fructose-6-phosphate <-> ADP + D-fructose-1,6-bisphosphate  (cytosol_0)
   Genes: AAA028I14_CDS_887

One carbon pool by folate
1. 5-methyltetrahydrofolate:NADP+ oxidoreductase (rxn00910_c0), EC 1.7.99.5
   NADP + 5-Methyltetrahydrofolate <-> H+ + 5-10-Methylenetetrahydrofolate + NADPH  (cytosol_0)
   Genes: AAA028I14_CDS_875
2. 5-methyltetrahydrofolate:NAD+ oxidoreductase (rxn04954_c0), EC 1.5.1.20
   5-Methyltetrahydrofolate + NAD <-> H+ + NADH + 5-10-Methylenetetrahydrofolate  (cytosol_0)
   Genes: AAA028I14_CDS_875

D-Glutamine and D-glutamate metabolism
1. UDP-N-acetylmuramate:L-alanine ligase (ADP-forming) (rxn02286_c0), EC 6.3.2.8
   UDP-MurNAc + ATP + L-Alanine -> UDP-N-acetylmuramoyl-L-alanine + H+ + Phosphate + ADP  (cytosol_0)
   Genes: AAA028I14_CDS_1081
2. UDP-N-acetylmuramoyl-L-alanine:D-glutamate ligase(ADP-forming) (rxn02008_c0), EC 6.3.2.9
   UDP-N-acetylmuramoyl-L-alanine + D-Glutamate + ATP -> H+ + Phosphate + UDP-N-acetylmuramoyl-L-alanyl-D-glutamate + ADP  (cytosol_0)
   Genes: AAA028I14_CDS_1078

Ubiquinone and other terpenoid-quinone biosynthesis
1. L-Tyrosine:2-oxoglutarate aminotransferase (rxn00527_c0), EC 2.6.1.5
   2-Oxoglutarate + L-Tyrosine <-> p-hydroxyphenylpyruvate + L-Glutamate  (cytosol_0)
   Genes: AAA028I14_CDS_1094 and unknown gene

Pyruvate metabolism
1. S-(2-Hydroxyacyl)glutathione hydrolase (rxn01274_c0), EC 3.1.2.6
   H2O + (R)-S-Lactoylglutathione -> H+ + GSH + D-Lactate  (cytosol_0)
   Genes: AAA028I14_CDS_1204

Inositol phosphate metabolism
1. myo-Inositol 4-phosphate phosphahydrolase (rxn00882_c0), EC 3.1.3.25
   H2O + Inositol 4-phosphate -> L-Inositol + H+ + Phosphate  (cytosol_0)
   Genes: AAA028I14_CDS_898
2. myo-Inositol 1-phosphate phosphahydrolase (rxn00881_c0), EC 3.1.3.25
   Inositol 1-phosphate + H2O -> L-Inositol + H+ + Phosphate  (cytosol_0)
   Genes: AAA028I14_CDS_898

Riboflavin metabolism
1. ATP:riboflavin 5'-phosphotransferase (rxn00392_c0), EC 2.7.1.26
   ATP + Riboflavin <-> FMN + ADP  (cytosol_0)
   Genes: AAA028I14_CDS_991 and AAA028I14_CDS_991
2. ATP:FMN adenylyltransferase (rxn00122_c0), EC 2.7.7.2
   ATP + FMN -> FAD + PPi  (cytosol_0)
   Genes: AAA028I14_CDS_991 and AAA028I14_CDS_991

Butanoate metabolism
1. Acetoacetate:CoA ligase (AMP-forming) (rxn00988_c0), EC 6.2.1.16
   H+ + ATP + Acetoacetate + CoA -> AMP + PPi + Acetoacetyl-CoA  (cytosol_0)
   Genes: AAA028I14_CDS_1279 and unknown gene

Glyoxylate and dicarboxylate metabolism
1. Formate:NAD+ oxidoreductase (rxn00371_c0), EC 1.2.1.2
   NAD + Formate -> CO2 + NADH  (cytosol_0)
   Genes: AAA028I14_CDS_1471
2. hydrogen-peroxide:hydrogen-peroxide oxidoreductase (rxn00006_c0), EC 1.11.1.6
   2 H2O2 -> 2 H2O + O2  (cytosol_0)
   Genes: AAA028I14_CDS_862

Glutathione metabolism
1. membrane alanyl aminopeptidase (rxn00650_c0), EC 3.4.13.3
   H2O + Cys-Gly <-> L-Cysteine + Glycine  (cytosol_0)
   Genes: AAA028I14_CDS_1249

Carbon fixation in photosynthetic organisms
1. D-Fructose 6-phosphate:D-glyceraldehyde-3-phosphate glycolaldehyde (rxn00785_c0), EC 2.2.1.1
   Glyceraldehyde3-phosphate + D-fructose-6-phosphate <-> D-Erythrose4-phosphate + D-Xylulose5-phosphate  (cytosol_0)
   Genes: AAA028I14_CDS_1137

Starch and sucrose metabolism
1. CTP:D-glucose-1-phosphate cytidylyltransferase (rxn00702_c0), EC 2.7.7.33
   Glucose-1-phosphate + CTP <-> PPi + CDP-glucose  (cytosol_0)
   Genes: AAA028I14_CDS_951
2. ATP:alpha-D-glucose-1-phosphate adenyltransferase (rxn00695_c0), EC 2.7.7.27
   ATP + Glucose-1-phosphate <-> ADPglucose + PPi  (cytosol_0)
   Genes: AAA028I14_CDS_888 and unknown gene

sedoheptulose bisphosphate bypass
1. ATP:Sedoheptulose 7-phosphate 1-phosphotransferase (rxn01343_c0), EC 2.7.1.11
   Sedoheptulose7-phosphate + ATP <-> ADP + Sedoheptulose 1,7-bisphosphate  (cytosol_0)
   Genes: AAA028I14_CDS_887

long-chain fatty acid activation
1. fatty-acid--CoA ligase (octadecanoate) (rxn09449_c0), EC 6.2.1.3
   ocdca + H+ + ATP + CoA -> AMP + PPi + strcoa  (cytosol_0)
   Genes: AAA028I14_CDS_1279
2. fatty-acid--CoA ligase (tetradecanoate) (rxn05736_c0), EC 6.2.1.3
   H+ + ATP + Myristic acid + CoA -> Myristoyl-CoA + AMP + PPi  (cytosol_0)
   Genes: AAA028I14_CDS_1279

Glycerolipid metabolism
1. ATP:glycerol 3-phosphotransferase (rxn00615_c0), EC 2.7.1.30
   ATP + Glycerol <-> Glycerol-3-phosphate + ADP  (cytosol_0)
   Genes: AAA028I14_CDS_856

beta-Alanine metabolism
1. 3-Oxopropanoate:NAD+ oxidoreductase (decarboxylating, (rxn00501_c0), EC 1.2.1.18
   NAD + CoA + 3-Oxopropanoate <-> CO2 + NADH + Acetyl-CoA  (cytosol_0)
   Genes: AAA028I14_CDS_1164

superpathway of histidine, purine, and pyrimidine biosynthesis
1. dihydoorotic acid dehydrogenase (quinone8) (rxn08335_c0), EC 1.3.3.1
   Ubiquinone-8 + S-Dihydroorotate -> Ubiquinol-8 + Orotate  (cytosol_0)
   Genes: AAA028I14_CDS_1183 and AAA028I14_CDS_1182

Folate biosynthesis
1. chorismate:L-glutamine aminotransferase (rxn01257_c0), EC 2.6.1.85
   L-Glutamine + Chorismate <-> ADC + L-Glutamate  (cytosol_0)
   Genes: AAA028I14_CDS_1224 or AAA028I14_CDS_1023 or AAA028I14_CDS_1023

aerobic respiration I (cytochrome c)
1. succinate dehydrogenase (irreversible) (rxn09272_c0), EC 1.3.99.1
   Succinate + Ubiquinone-8 <-> Ubiquinol-8 + Fumarate  (cytosol_0)
   Genes: (AAA028I14_CDS_1014 and AAA028I14_CDS_1015) or AAA028I14_CDS_1015

enterobacterial common antigen biosynthesis
1. UDP-N-acetylglucosamine:undecaprenylphosphate N-acetylglucosamine -1-phosphate transferase (rxn08040_c0), EC 2.7.8.33
   UDP-N-acetylglucosamine + Undecaprenylphosphate <-> UMP + Undecaprenyl diphospho N-acetyl-glucosamine  (cytosol_0)
   Genes: AAA028I14_CDS_938

Carbon fixation pathways in prokaryotes
1. Succinate:(acceptor) oxidoreductase (rxn00288_c0), EC 1.3.99.1
   FADH2 + Fumarate -> Succinate + FAD  (cytosol_0)
   Genes: AAA028I14_CDS_1014 and unknown gene and AAA028I14_CDS_1015

acetoin degradation
1. Acetoin dehydrogenase (rxn09953_c0), EC 2.3.1.190
   NAD + CoA + ACTN <-> H+ + NADH + Acetaldehyde + Acetyl-CoA  (cytosol_0)
   Genes: unknown gene and AAA028I14_CDS_1376 and unknown genes

D-Alanine metabolism
1. D-AlanineD-Alanine ligase (ADP-forming) (rxn00851_c0), EC 6.3.2.4
   ATP + 2 D-Alanine -> H+ + Phosphate + Ala-Ala + ADP  (cytosol_0)
   Genes: AAA028I14_CDS_1366

Nitrogen metabolism
1. carbamate hydro-lyase (rxn05064_c0), EC 4.2.1.104
   2 H+ + Carbamate <-> NH3 + CO2  (cytosol_0)
   Genes: unknown gene

aminopropanol phosphate biosynthesis II
1. L-2-amino-3-oxobutanoate decarboxylation (spontaneous) (rxn02666_c0)
   L-2-Amino-acetoacetate + H+ -> Aminoacetone + CO2  (cytosol_0)
   Genes: unknown gene

Tropane, piperidine and pyridine alkaloid biosynthesis
1. 2-Aminoadipate 6-semialdehyde (rxn01664_c0), EC 1.4.1.18
   2-Aminoadipate 6-semialdehyde -> delta1-Piperideine-6-L-carboxylate + H+ + H2O  (cytosol_0)
   Genes: unknown gene

Lysine degradation
1. 6-Amino-2-oxohexanoate cyclation (rxn02916_c0)
   2-Oxo-6-aminocaproate -> delta1-Piperideine-2-carboxylate + H+ + H2O  (cytosol_0)
   Genes: unknown gene